Methane metabolism in Escherichia coli KTE39
Subsystem of AGORA2 Escherichia coli KTE39, a genome-scale metabolic model of Escherichia coli KTE39, version 2.01. It holds 5 reactions and 6 genes.

1. 6-phospho-3-hexuloisomerase, EC 5.3.1.27
   D-arabino-6-Phospho-hex-3-ulose ⇌ D-Fructose 6-phosphate  (cytosol)
   Genes: WP_000339041.1 or (WG9_RS03045 or WP_001149592.1)

2. alpha,beta-Dihydroxyethyl-TPP:formaldehyde glycolaldehydetransferase
   alpha,beta-Dihydroxyethyl-ThDP + formaldehyde ⇌ glycerone + proton + Thiamine diphosphate  (cytosol)
   Genes: WP_000006816.1

3. D-Xylulose-5-phosphate:formaldehyde glycolaldehydetransferase
   formaldehyde + D-xylulose 5-phosphate(2-) ⇌ glycerone + Glyceraldehyde 3-phosphate  (cytosol)
   Genes: WP_000006816.1

4. formaldehyde dehydrogenase, EC 1.1.1, 1.1.1.284
   hydroxymethylglutathione + Nicotinamide adenine dinucleotide ⇌ S-formylglutathionate(1-) + proton + Nicotinamide adenine dinucleotide - reduced  (cytosol)
   Genes: WP_000842109.1 or WG9_RS19565

5. S-(hydroxymethyl)glutathione:NADP+ oxidoreductase, EC 1.1.1.284
   S-(hydroxymethyl)glutathione(1-) + Nicotinamide adenine dinucleotide phosphate ⇌ S-formylglutathionate(1-) + proton + Nicotinamide adenine dinucleotide phosphate - reduced  (cytosol)
   Genes: WP_000842109.1 or WG9_RS19565

Genes: WP_000339041.1, WG9_RS03045, WP_001149592.1, WP_000006816.1, WP_000842109.1, WG9_RS19565